TMFA_model (ankueken/SCC): Nitrogen Metabolism
Organism: Escherichia coli str. K-12 substr. MG1655
13 reactions and 16 genes.

reaction | equation | compartment | EC | gene rule | PMID
4-(2-Aminoethyl)-1,2-benzenediol:oxygen oxidoreductase(deaminating)(flavin-containing) | Dopamine + H2O + O2 -> 3,4-Dihydroxyphenylacetaldehyde + Hydrogen peroxide + Ammonium | periplasm | 1.4.3.6 | tynA [b1386] | -
allantoinase | Allantoin + H2O -> Allantoate + H+ | cytosol | 3.5.2.5 | allB [b0512] | -
Cyanate aminohydrolase | Cyanate + 3 H+ + Bicarbonate -> 2 CO2 + Ammonium | cytosol | 4.2.1.104 | cynS [b0340] | -
NADH:flavorubredoxin oxidoreductase | 2 H+ + Nicotinamide adenine dinucleotide - reduced + 2 Nitric oxide -> H2O + Nitrous oxide + Nicotinamide adenine dinucleotide | cytosol | 1.7.1.14 | norV [b2710] and norW [b2711] | -
Nitrate reductase (Ubiquinol-8) | Ubiquinol-8 [cytosol] + Nitrate [periplasm] -> Ubiquinone-8 [cytosol] + H2O [periplasm] + Nitrite [periplasm] | several | 1.7.99.4 | (napB [b2203] and napA [b2206]) and napC [b2202] and napG [b2205] and napH [b2204] | -
nitrite Reductase (Ubiquinole-8, periplasm) | 3 Ubiquinol-8 [cytosol] + 2 H+ [periplasm] + Nitrite [periplasm] -> 3 Ubiquinone-8 [cytosol] + 2 H2O [periplasm] + Ammonium [periplasm] | several | - | nrfA [b4070] and nrfB [b4071] and nrfC [b4072] and nrfD [b4073] | -
nitrite Reductase (Menaquinole-8, periplasm) | 3 Menaquinol 8 [cytosol] + 2 H+ [periplasm] + Nitrite [periplasm] -> 3 Menaquinone 8 [cytosol] + 2 H2O [periplasm] + Ammonium [periplasm] | several | - | nrfA [b4070] and nrfB [b4071] and nrfC [b4072] and nrfD [b4073] | -
Nitrate reductase (Menaquinol-8) (periplasm) | Menaquinol 8 [cytosol] + Nitrate [periplasm] -> Menaquinone 8 [cytosol] + H2O [periplasm] + Nitrite [periplasm] | several | 1.7.99.4 | (napB [b2203] and napA [b2206]) and napC [b2202] | -
nitric oxide dioxygenase | Nicotinamide adenine dinucleotide - reduced + 2 Nitric oxide + 2 O2 -> H+ + Nicotinamide adenine dinucleotide + 2 Nitrate | cytosol | 1.14.12.17 | hmp [b2552] | -
nitric oxide dioxygenase | Nicotinamide adenine dinucleotide phosphate - reduced + 2 Nitric oxide + 2 O2 -> H+ + Nicotinamide adenine dinucleotide phosphate + 2 Nitrate | cytosol | 1.14.12.17 | hmp [b2552] | -
Phenethylamine oxidase | H2O + O2 + Phenethylamine -> Hydrogen peroxide + Ammonium + Phenylacetaldehyde | periplasm | 1.4.3.6 | tynA [b1386] | -
Tyramine:oxygen oxidoreductase(deaminating)(flavin-containing) (periplasm) | H2O + O2 + Tyramine -> 4-Hydroxyphenylacetaldehyde + Hydrogen peroxide + Ammonium | periplasm | 1.4.3.6 | tynA [b1386] | -
Ureidoglycolate hydrolase | 2 H+ + H2O + (-)-Ureidoglycolate -> CO2 + Glyoxylate + 2 Ammonium | cytosol | 3.5.3.19 | allA [b0505] | -

Genes: tynA, allB, cynS, norV, norW, napB, napA, napC, napG, napH, hmp, nrfA, nrfB, nrfC, nrfD, allA